purine nucleobases degradation I (anaerobic) in an organism or community that the file does not name
Subsystem of BC (cumbof/muODE), a genome-scale metabolic model of an organism or community that the file does not name. It holds 4 reactions and 4 genes.

- ATP + Acetate <=> ADP + Acetylphosphate in the cytosol. ATP:acetate phosphotransferase (EC 2.7.2.1), encoded by CP022412_2_1054 or CP022412_2_2479.
- ATP + Propionate <=> ADP + Propionyl phosphate in the cytosol. ATP:propanoate phosphotransferase (EC 2.7.2.15, 2.7.2.1), encoded by CP022412_2_1054 or CP022412_2_2479.
- H2O + 5-10-Methenyltetrahydrofolate <=> H+ + 10-Formyltetrahydrofolate in the cytosol. 5,10-Methenyltetrahydrofolate 5-hydrolase(decyclizing) (EC 3.5.4.9), encoded by CP022412_2_3201.
- H2O + 10-Formyltetrahydrofolate => H+ + Formate + Tetrahydrofolate in the cytosol. 10-Formyltetrahydrofolate amidohydrolase (EC 3.5.1.10), encoded by CP022412_2_2978.